Benzoate degradation - Bacillus thuringiensis MC28
KEGG pathway btm00362
Organism: Bacillus thuringiensis MC28 (Prokaryotes > Bacteria > Bacilli > Bacillus)
The steps and any description are KEGG's general ones. This genome's genes are matched to them by orthology.
Class: Metabolism > Xenobiotics biodegradation and metabolism

Reactions:
* Catechol => 2-Hydroxymuconate semialdehyde. Catechol + Oxygen <=> 2-Hydroxymuconate semialdehyde (R00816, EC 1.13.11.2). Catalysed by catechol 2,3-dioxygenase: MC28_3650, MC28_2681.
* 2-Hydroxymuconate <=> gamma-Oxalocrotonate (R03966, EC 5.3.2.6). Catalysed by 4-oxalocrotonate tautomerase: MC28_4611, MC28_2533.
* 3-Oxoadipyl-CoA => Succinyl-CoA + Acetyl-CoA. Succinyl-CoA + Acetyl-CoA <=> CoA + 3-Oxoadipyl-CoA (R00829, EC 2.3.1.16). Catalysed by acetyl-CoA acyltransferase: MC28_4273.
* 3-Hydroxypimeloyl-CoA => 3-Oxopimeloyl-CoA. 3-Hydroxypimeloyl-CoA + NAD+ <=> 3-Oxopimeloyl-CoA + NADH + H+ (R05305, EC 1.1.1.35). Catalysed by 3-hydroxyacyl-CoA dehydrogenase: MC28_4274.
* 3-Oxopimeloyl-CoA => Glutaryl-CoA. 3-Oxopimeloyl-CoA + CoA <=> Glutaryl-CoA + Acetyl-CoA (R05586, EC 2.3.1.16). Catalysed by acetyl-CoA acyltransferase: MC28_4273.
* Crotonoyl-CoA => (S)-3-Hydroxybutanoyl-CoA. (S)-3-Hydroxybutanoyl-CoA <=> Crotonoyl-CoA + H2O (R03026, EC 4.2.1.17). Catalysed by enoyl-CoA hydratase: MC28_3802.
* (S)-3-Hydroxybutanoyl-CoA => Acetoacetyl-CoA. (S)-3-Hydroxybutanoyl-CoA + NADP+ <=> Acetoacetyl-CoA + NADPH + H+ (R01976, EC 1.1.1.157). Catalysed by 3-hydroxybutyryl-CoA dehydrogenase: MC28_4579.
* Acetoacetyl-CoA => Acetyl-CoA. 2 Acetyl-CoA <=> CoA + Acetoacetyl-CoA (R00238, EC 2.3.1.16, 2.3.1.9). Catalysed by acetyl-CoA C-acetyltransferase: MC28_4580, MC28_2773, MC28_3314; acetyl-CoA acyltransferase: MC28_4273.
* 3-Sulfocatechol => 2-Hydroxymuconate. 3-Sulfocatechol + Oxygen + H2O <=> 2-Hydroxymuconate + Sulfite (R07795, EC 1.13.11.2). Catalysed by catechol 2,3-dioxygenase: MC28_3650, MC28_2681.
